Phenylalanine metabolism in [Ruminococcus] sp. CAG:60 / Blautia sp. 2789STDY5608836 (metagenomic species pangenome msp_0244)
Subsystem of Gut microbiome atlas model msp_0244, a genome-scale metabolic model of [Ruminococcus] sp. CAG:60 / Blautia sp. 2789STDY5608836 (metagenomic species pangenome msp_0244). It holds 5 reactions.
The model file names no subsystems; reactions are grouped by the subsystem or pathway that their identifiers have in BiGG, VMH, KEGG or MetaCyc, so a group may be only a fragment of its pathway.

1. acetaldehyde:NAD+ oxidoreductase (CoA-acetylating) (rxn00171), EC 1.2.1.10
   NAD + CoA + Acetaldehyde → NADH + Acetyl-CoA + H+  (cytosol)

2. L-Phenylalanine:2-oxoglutarate aminotransferase (rxn00493), EC 2.6.1.1, 2.6.1.1, 2.6.1.9, 2.6.1.5, 2.6.1.57, 2.6.1.58, 2.6.1.9
   2-Oxoglutarate + L-Phenylalanine ⇌ L-Glutamate + Phenylpyruvate  (cytosol)

3. D-Phenylalanine:2-oxoglutarate aminotransferase (rxn01156), EC 2.6.1.21
   2-Oxoglutarate + D-Phenylalanine ⇌ Phenylpyruvate + D-Glutamate  (cytosol)

4. S-Adenosyl-L-methionine:caffeoyl-CoA 3-O-methyltransferase (rxn01426), EC 2.1.1.104
   S-Adenosyl-L-methionine + Caffeoyl-CoA → S-Adenosyl-homocysteine + H+ + Feruloyl-CoA  (cytosol)

5. Phenylpropanoate:NAD+ delta2-oxidoreductase (rxn01610), EC 1.3.1.31
   NADH + H+ + (E)-Cinnamate → NAD + Phenylpropanoate  (cytosol)